guanine and guanosine salvage II in Stanieria cyanosphaera
Subsystem of Stanieria-Cyanosphaera (paromita98/RECONSTRUCTION-OF-GENOME-SCALE-METABOLIC-MODEL), a genome-scale metabolic model of Stanieria cyanosphaera. It holds 19 reactions and 1 gene.

reaction | equation | compartment | EC | gene rule | PMID
Adenosine ribohydrolase | H2O + Adenosine => Adenine + D-Ribose | cytosol | 3.2.2.1 | NC_019748_1_3465368_3464475 | -
Xanthosine ribohydrolase | H2O + Xanthosine <=> D-Ribose + XAN | cytosol | 3.2.2.1 | NC_019748_1_3465368_3464475 | -
N-D-ribosylpurine ribohydrolase | H2O + Nebularine <=> D-Ribose + Purine | cytosol | 3.2.2.1 | NC_019748_1_3465368_3464475 | -
N-D-ribosylpurine ribohydrolase | H2O + Nebularine <=> Purine + beta-D-Ribofuranose | cytosol | 3.2.2.1 | NC_019748_1_3465368_3464475 | -
Adenosine ribohydrolase | H2O + Adenosine <=> Adenine + beta-D-Ribofuranose | cytosol | 3.2.2.1 | NC_019748_1_3465368_3464475 | -
AMP:diphosphate phospho-D-ribosyltransferase | PRPP + Adenine => PPi + H+ + AMP | cytosol | 2.4.2.7 | - | -
Guanosine ribohydrolase | H2O + Guanosine <=> Guanine + beta-D-Ribofuranose | cytosol | 3.2.2.1 | NC_019748_1_3465368_3464475 | -
GMP:diphosphate 5-phospho-alpha-D-ribosyltransferase | PRPP + Guanine => PPi + H+ + GMP | cytosol | 2.4.2.7 | - | -
Inosine ribohydrolase | H2O + Inosine <=> HYXN + beta-D-Ribofuranose | cytosol | 3.2.2.1 | NC_019748_1_3465368_3464475 | -
IMP:diphosphate phospho-D-ribosyltransferase | PRPP + HYXN => PPi + H+ + IMP | cytosol | 2.4.2.8 | - | -
Xanthosine ribohydrolase | H2O + Xanthosine <=> XAN + beta-D-Ribofuranose | cytosol | 3.2.2.1 | NC_019748_1_3465368_3464475 | -
XMP:pyrophosphate phosphoribosyltransferase | PRPP + XAN => PPi + H+ + XMP | cytosol | 2.4.2.8 | - | -
N-Ribosylnicotinamide ribohydrolase | H2O + N-Ribosylnicotinamide => H+ + D-Ribose + Nicotinamide | cytosol | 3.2.2.1 | NC_019748_1_3465368_3464475 | -
Guanosine ribohydrolase | H2O + Guanosine => D-Ribose + Guanine | cytosol | 3.2.2.1 | NC_019748_1_3465368_3464475 | -
Inosine ribohydrolase | H2O + Inosine => D-Ribose + HYXN | cytosol | 3.2.2.1 | NC_019748_1_3465368_3464475 | -
6-thioinosine 5'-monophosphate:diphosphate phospho-D-ribosyltransferase | PRPP + Mercaptopurine <=> PPi + 6-Thioinosine 5'-monophosphate | cytosol | 2.4.2.8 | - | -
6-methylthiopurine 5'-monophosphate ribonucleotide:diphosphate phospho-D-ribosyltransferase | PRPP + 6-Methylmercaptopurine => PPi + 6-Methylthioinosine-5'-monophosphate | cytosol | 2.4.2.8 | - | -
6-thioguanosine monophosphate:diphosphate phospho-D-ribosyltransferase | PRPP + Thioguanine <=> PPi + 6-Thioguanosine monophosphate | cytosol | 2.4.2.8 | - | -
N-ribosylnicotinamide ribohydrolase | H2O + N-Ribosylnicotinamide => H+ + Nicotinamide + beta-D-Ribofuranose | cytosol | 3.2.2.1 | NC_019748_1_3465368_3464475 | -